Pathway: Bacterial chemotaxis - Yersinia pseudotuberculosis PB1/+ (serotype 1B)
KEGG pathway ypb02030
Organism: Yersinia pseudotuberculosis PB1/+ (serotype 1B) (Prokaryotes > Bacteria > Enterobacteria > Yersinia)
The steps and any description are KEGG's general ones. This genome's genes are matched to them by orthology.
Class: Cellular Processes > Cell motility

Chemotaxis is the process by which cells sense chemical gradients in their environment and then move towards more favorable conditions. In chemotaxis, events at the receptors control autophosphorylation of the CheA histidine kinase, and the phosphohistidine is the substrate for the response regulator CheY, which catalyzes the transfer of the phosphoryl group to a conserved aspartate. The resulting CheY-P can interact with the switch mechanism in the motor. This interaction causes a change in behavior, such as in direction or speed of rotation of flagella.

Interactions and regulation (reference wiring, genes placed by orthology)
* YPTS_2484 [cheA] activates YPTS_2476 [cheY] and YPTS_2477 [cheB] by phosphorylation.
* YPTS_2477 [cheB] activates and inhibits YPTS_1354 [mcp] group (YPTS_1354 [mcp], YPTS_2646 [mcp], YPTS_2480 [tsr], YPTS_3173 [tsr], YPTS_4146 [tar], YPTS_2491 [trg], YPTS_2479 [tap]) and YPTS_2507 [aer] by demethylation.
* YPTS_2507 [aer] activates the complex of YPTS_2483 [cheW] + YPTS_2484 [cheA].
* YPTS_1354 [mcp] group activates the complex of YPTS_2483 [cheW] + YPTS_2484 [cheA].
* YPTS_2476 [cheY] acts indirectly on the complex of YPTS_1824 [fliN]/YPTS_3488 [fliN] + YPTS_1825 [fliM]/YPTS_3487 [fliM] + YPTS_1831 [fliG]/YPTS_3483 [fliG].
* The complex of YPTS_1824 [fliN]/YPTS_3488 [fliN] + YPTS_1825 [fliM]/YPTS_3487 [fliM] + YPTS_1831 [fliG]/YPTS_3483 [fliG] acts indirectly on the complex of YPTS_2486 [motA]/YPTS_3454 [motA] + YPTS_2485 [motB]/YPTS_3453 [motB].
* YPTS_2478 [cheR] activates and inhibits YPTS_1354 [mcp] group and YPTS_2507 [aer] by methylation.
* YPTS_2475 [cheZ] inhibits YPTS_2476 [cheY] by dephosphorylation.
* YPTS_1824 [fliN]/YPTS_3488 [fliN] inhibits YPTS_2476 [cheY] by dephosphorylation.
* Maltose activates YPTS_3830 [malE].
* YPTS_3830 [malE] activates YPTS_4146 [tar].
* YPTS_4146 [tar] activates the complex of YPTS_2483 [cheW] + YPTS_2484 [cheA].
* D-Ribose activates YPTS_2632 [rbsB]/YPTS_3366 [rbsB]/YPTS_4004 [rbsB].
* YPTS_2632 [rbsB]/YPTS_3366 [rbsB]/YPTS_4004 [rbsB] activates YPTS_2491 [trg].
* YPTS_2491 [trg] activates the complex of YPTS_2483 [cheW] + YPTS_2484 [cheA].
* D-Galactose activates YPTS_1632 [mglB].
* YPTS_1632 [mglB] activates YPTS_2491 [trg].
* Dipeptide activates YPTS_4058 [dppA].
* YPTS_4058 [dppA] activates YPTS_2479 [tap].
* YPTS_2479 [tap] activates the complex of YPTS_2483 [cheW] + YPTS_2484 [cheA].
* Serine activates YPTS_2480 [tsr]/YPTS_3173 [tsr].
* YPTS_2480 [tsr]/YPTS_3173 [tsr] activates the complex of YPTS_2483 [cheW] + YPTS_2484 [cheA].
* L-Aspartate activates YPTS_4146 [tar].

Genes
* YPTS_1354: methyl-accepting chemotaxis sensory transducer with Cache sensor [K03406]
* YPTS_2646: methyl-accepting chemotaxis sensory transducer with Pas/Pac sensor [K03406]
* YPTS_2480: methyl-accepting chemotaxis sensory transducer [K05874]
* YPTS_3173: methyl-accepting chemotaxis sensory transducer [K05874]
* YPTS_4146: methyl-accepting chemotaxis sensory transducer [K05875]
* YPTS_2491: methyl-accepting chemotaxis sensory transducer [K05876]
* YPTS_2479: methyl-accepting chemotaxis sensory transducer [K05877]
* YPTS_2507: methyl-accepting chemotaxis sensory transducer with Pas/Pac sensor [K03776]
* YPTS_3830: extracellular solute-binding protein family 1 [K10108]
* YPTS_2632: periplasmic binding protein/LacI transcriptional regulator [K10439]
* YPTS_3366: putative sugar ABC transporter periplasmic binding protein [K10439]
* YPTS_4004: periplasmic binding protein/LacI transcriptional regulator [K10439]
* YPTS_1632: periplasmic binding protein/LacI transcriptional regulator [K10540]
* YPTS_4058: extracellular solute-binding protein family 5 [K12368]
* YPTS_2484: CheA signal transduction histidine kinase [K03407; EC 2.7.13.3]
* YPTS_2483: CheW protein [K03408]
* YPTS_2476: response regulator receiver protein [K03413]
* YPTS_2475: chemotaxis phosphatase, CheZ [K03414]
* YPTS_2477: response regulator receiver modulated CheB methylesterase [K03412; EC 3.1.1.61, 3.5.1.44]
* YPTS_2478: MCP methyltransferase, CheR-type [K00575; EC 2.1.1.80]
* YPTS_1831: flagellar motor switch protein FliG [K02410]
* YPTS_3483: flagellar motor switch protein FliG [K02410]
* YPTS_1825: flagellar motor switch protein FliM [K02416]
* YPTS_3487: putative flagellar motor switch protein [K02416]
* YPTS_1824: flagellar motor switch protein FliN [K02417]
* YPTS_3488: flagellar motor switch protein FliN [K02417]
* YPTS_2486: chemotaxis protein MotA [K02556]
* YPTS_3454: MotA/TolQ/ExbB proton channel [K02556]
* YPTS_2485: OmpA/MotB domain protein [K02557]
* YPTS_3453: OmpA/MotB domain protein [K02557]
